Gut microbiome atlas model msp_1475: genome-scale metabolic model of Bacteroidales bacterium M1 (metagenomic species pangenome msp_1475)
An automatically built model of a metagenomic species pangenome from the Human Gut Microbiome Atlas. It has no gene rules.

The model has 1591 reactions, 1565 metabolites and 0 genes. Metabolites by compartment: cytosol 1419, boundary 145, extracellularC 1.
The model file names no subsystems; reactions are grouped by the subsystem or pathway that their identifiers have in BiGG, VMH, KEGG or MetaCyc, so a group may be only a fragment of its pathway.

Subsystems (reactions, genes):
- Reactions with no subsystem: 472, 0
- Transport: 156, 0
- Exchange and demand reactions: 137, 0
- Purine metabolism: 60, 0
- Fatty acid biosynthesis: 46, 0
- Pyrimidine metabolism: 45, 0
- Cysteine and methionine metabolism: 23, 0
- Porphyrin and chlorophyll metabolism: 22, 0
- Glycine, serine and threonine metabolism: 21, 0
- Arginine and proline metabolism: 19, 0
- Pentose and glucuronate interconversions: 19, 0
- Phenylalanine, tyrosine and tryptophan biosynthesis: 18, 0
- Aminoacyl-tRNA biosynthesis: 18, 0
- Alanine, aspartate and glutamate metabolism: 17, 0
- Terpenoid backbone biosynthesis: 17, 0
- Nicotinate and nicotinamide metabolism: 16, 0
- Galactose metabolism: 16, 0
- Starch and sucrose metabolism: 15, 0
- Glycolysis / Gluconeogenesis: 15, 0
- Amino sugar and nucleotide sugar metabolism: 14, 0
- Lysine biosynthesis: 14, 0
- Ubiquinone and other terpenoid-quinone biosynthesis: 14, 0
- Valine, leucine and isoleucine biosynthesis: 13, 0
- Lipopolysaccharide biosynthesis: 13, 0
- Folate biosynthesis: 12, 0
- Fructose and mannose metabolism: 12, 0
- Primary bile acid biosynthesis: 12, 0
- Pantothenate and CoA biosynthesis: 11, 0
- Glyoxylate and dicarboxylate metabolism: 11, 0
- Glycerophospholipid metabolism: 11, 0
- One carbon pool by folate: 11, 0
- Drug metabolism - other enzymes: 11, 0
- Riboflavin metabolism: 10, 0
- Pyruvate metabolism: 10, 0
- Histidine metabolism: 10, 0
- Pentose phosphate pathway: 9, 0
- Phenylalanine metabolism: 8, 0
- Valine, leucine and isoleucine degradation: 8, 0
- Fatty Acid Degradation: 8, 0
- Vitamin B6 metabolism: 7, 0
- Glutathione metabolism: 7, 0
- Citrate cycle (TCA cycle): 7, 0
- Streptomycin biosynthesis: 7, 0
- Thiamine metabolism: 7, 0
- Propanoate metabolism: 7, 0
- Glycerolipid metabolism: 7, 0
- Peptidoglycan biosynthesis: 7, 0
- Nitrogen metabolism: 6, 0
- Aminobenzoate degradation: 6, 0
- Ascorbate and aldarate metabolism: 6, 0
- Butanoate metabolism: 6, 0
- Xylene degradation: 6, 0
- Methane metabolism: 5, 0
- Biotin metabolism: 5, 0
- Inositol phosphate metabolism: 5, 0
- Sphingolipid metabolism: 5, 0
- Cyanoamino acid metabolism: 5, 0
- Benzoate degradation: 5, 0
- Fluorobenzoate degradation: 5, 0
- D-Glutamine and D-glutamate metabolism: 4, 0
- Sulfur metabolism: 4, 0
- Phosphonate and phosphinate metabolism: 4, 0
- Phenylpropanoid biosynthesis: 4, 0
- Steroid hormone biosynthesis: 4, 0
- Taurine and hypotaurine metabolism: 3, 0
- Ether lipid metabolism: 3, 0
- Lipoic acid metabolism: 3, 0
- Nitrotoluene degradation: 3, 0
- D-Alanine metabolism: 2, 0
- beta-Alanine metabolism: 2, 0
- Carbon fixation in photosynthetic organisms: 2, 0
- Lysine degradation: 2, 0
- L-idonate degradation: 2, 0
- Penicillin and cephalosporin biosynthesis: 2, 0
- Selenocompound metabolism: 2, 0
- Styrene degradation: 2, 0
- Butirosin and neomycin biosynthesis: 2, 0
- Polyketide sugar unit biosynthesis: 2, 0
- superpathway of fatty acid biosynthesis II (plant): 2, 0
- (aminomethyl)phosphonate degradation: 1, 0
- pyruvate fermentation to acetate and lactate I: 1, 0
- superoxide radicals degradation: 1, 0
- glucose and glucose-1-phosphate degradation: 1, 0
- superpathway of chorismate metabolism: 1, 0
- S-methyl-5-thio-alpha-D-ribose 1-phosphate degradation II: 1, 0
- choline-O-sulfate degradation: 1, 0
- Synthesis and degradation of ketone bodies: 1, 0
- superpathway of (Kdo)2-lipid A biosynthesis: 1, 0
- succinoglycan biosynthesis: 1, 0
- D-arabinose degradation II: 1, 0
- sedoheptulose bisphosphate bypass: 1, 0
- L-lysine biosynthesis I: 1, 0
- methylglyoxal degradation VI: 1, 0
- Tryptophan metabolism: 1, 0
- superpathway of seleno-compound metabolism: 1, 0
- D-Arginine and D-ornithine metabolism: 1, 0
- lactose degradation II: 1, 0
- poly(ribitol phosphate) wall teichoic acid biosynthesis I (B. subtilis): 1, 0
- acetyl-CoA fermentation to butanoate II: 1, 0
- Biosynthesis of ansamycins: 1, 0
- Biosynthesis of vancomycin group antibiotics: 1, 0
- Caprolactam degradation: 1, 0
- colanic acid building blocks biosynthesis: 1, 0
- oxalate degradation II: 1, 0
- long-chain fatty acid activation: 1, 0
- N-Glycan biosynthesis: 1, 0
- S-adenosyl-L-methionine cycle I: 1, 0
- Glycosphingolipid biosynthesis - ganglio series: 1, 0
- Steroid biosynthesis: 1, 0
- UREA CYCLE: 1, 0
- vancomycin resistance I: 1, 0
- Biosynthesis of unsaturated fatty acids: 1, 0
- enterobacterial common antigen biosynthesis: 1, 0
- superpathway of cytosolic glycolysis (plants), pyruvate dehydrogenase and TCA cycle: 1, 0
- palmitate biosynthesis I (animals and fungi): 1, 0
- superpathway of branched chain amino acid biosynthesis: 1, 0
- Flavone and flavonol biosynthesis: 1, 0
- sulfide oxidation III (persulfide dioxygenase): 1, 0
- ketogluconate metabolism: 1, 0
- ATP biosynthesis: 1, 0
- L-leucine degradation I: 1, 0

Biomass reaction Biomass_Bacteria: 54.613 H2O + 59.98 ATP + 0.001787 NAD + 4.5e-05 NADH + 0.000335 NADPH + 0.000112 NADP + 0.000168 CoA + 0.01128 NH3 + 0.000223 FAD + 0.000223 Pyridoxal phosphate + 0.000223 S-Adenosyl-L-methionine + 0.000279 Acetyl-CoA + 0.2557 L-Glutamate + 0.000223 Heme + 0.003008 Mn2+ + 0.5953 Glycine + 0.003008 Zn2+ + 0.4991 L-Alanine + 0.2091 GTP + 0.3334 L-Lysine + 0.2342 L-Aspartate + 0.000223 GSH + 0.00376 Sulfate + 0.2874 L-Arginine + 0.1298 CTP + 0.2557 L-Glutamine + 0.2097 L-Serine + 0.000223 TPP + 0.003008 Cu2+ + 0.1493 L-Methionine + 0.1401 UTP + 0.004512 Ca2+ + 0.05523 L-Tryptophan + 0.18 L-Phenylalanine + 0.134 L-Tyrosine + 3.1e-05 Malonyl-CoA + 9.8e-05 Succinyl-CoA + 0.08899 L-Cysteine + 0.000223 Tetrahydrofolate + 0.004512 Cl- + 0.4378 L-Leucine + 0.02481 dATP + 0.03327 Putrescine + 0.0921 L-Histidine + 0.000223 5-10-Methylenetetrahydrofolate + 0.2148 L-Proline + 0.2342 L-Asparagine + 0.003008 Co2+ + 0.4119 L-Valine + 0.2465 L-Threonine + 0.000223 10-Formyltetrahydrofolate + 0.000223 Chorismate + 0.000223 Riboflavin + 0.02561 dGTP + 0.007519 Mg + 0.006744 Spermidine + 0.2823 L-Isoleucine + 0.000223 5-Methyltetrahydrofolate + 0.02561 dCTP + 0.02481 TTP + 0.000223 Siroheme + 5.5e-05 Bactoprenyl diphosphate + 0.006767 Fe2+ + 0.006767 fe3 + 0.001345 two linked disacharide tripeptide murein units (uncrosslinked, middle of chain) + 0.000605 two disacharide linked murein units, tripeptide crosslinked tetrapeptide (A2pm->D-ala) (middle of chain) + 0.005381 two linked disacharide tetrapeptide murein units (uncrosslinked, middle of chain) + 0.005448 two disacharide linked murein units, tetrapeptide corsslinked tetrapeptide (A2pm->D-ala) (middle of chain) + 0.000673 three disacharide linked murein units (tetrapeptide crosslinked tetrapeptide (A2pm->D-ala) & tetrapeptide corsslinked tetrapeptide (A2pm->D-ala)) (middle of chain) => 59.81 ADP + 58.8062 Phosphate + 0.7498 PPi + 59.81 H+ + Biomass